# Fatty Acid Biosynthesis (SMP0437335)

Organism: Bacteroides sp. D1
Category: Metabolite Pathway / Metabolic
Propagated by homology from SMP0000919

## Summary
The fatty acid biosynthesis starts from acetyl-CoA reacting either with a holo-[acp] through a 3-oxoacyl-[acp] synthase 3 resulting in an acetyl-[acp] or react with hydrogen carbonate through an ATP driven acetyl-CoA carboxylase resulting in a malonyl-CoA. Malonyl-CoA reacts with a holo-acp] through a malonyl-CoA-ACP transacylase resulting in a malonyl-[acp]. This compound can react with a KASI protein resulting in an acetyl-[acp]. A malonyl-[acp] can also react with an acetyl-[acp] through KASI and KASII or with acetyl-CoA through a beta-ketoacyl-ACP synthase to produce an acetoacetyl-[acp]. An acetoacetyl-[acp] is also known as a 3-oxoacyl-[acp]. A 3-oxoacyl-[acp] is reduced through a NDPH mediated 3-oxoacyl-[acp] reductase resulting in a (3R)-3-hydroxyacyl-[acp] (R3 hydroxydecanoyl-[acp]) which can either join the fatty acid metabolism, be dehydrated by an 3R-hydroxymyristoyl-[acp] dehydratase to produce a trans-2-enoyl-[acp] or be dehydrated by a hydroxydecanoyl-[acp] to produce a trans-delta2 decenoyl-[acp]. Trans-2-enoyl-[acp] is reduced by a NADH driven enoyl-[acp] reductase resulting in a 2,3,4-saturated fatty acyl-[acp]. This product then reacts with malonyl-[acp] through KASI and KASII resulting in a holo-acyl carrier protein and a 3- oxoacyl-[acp]. Trans-delta2 decenoyl-[acp] reacts with a 3-hydroxydecanoyl-[acp] dehydrase producing a cis-delta 3-decenoyl-ACP. This product then reacts with KASI to produce a 3-oxo-cis-delta5-dodecenoyl-[acp], which in turn is reduced by a NADPH driven 3-oxoacyl-[acp] resulting in a 3R-hydroxy cis delta5-dodecenoyl-acp. This product is dehydrated by a (3R)-hydroxymyristoyl-[acp] dehydratase resulting in a trans-delta 3- cis-delta 5-dodecenoyl-[acp] which in turn is reduced by a NADH driven enoyl-[acp] reductase resulting in a cis-delta5-dodecenoyl-acp which becomes a metabolite of fatty acid metabolism